Biosynthesis of cofactors - Streptomyces sp. PAMC 26508 (part 2 of 2)
KEGG pathway strp01240
Organism: Streptomyces sp. PAMC 26508 (Prokaryotes > Bacteria > Actinomycetota > Streptomyces)
Genes are placed on KEGG's reference pathway by orthology. The organism may not use every step.

De novo pyrimidine biosynthesis, glutamine (+ PRPP) => UMP (module M00051, partly present):
(1) L-Glutamine => Carbamoyl phosphate. 2 ATP + L-Glutamine + HCO3- + H2O <=> 2 ADP + Orthophosphate + L-Glutamate + Carbamoyl phosphate (R00575, EC 6.3.5.5). Catalysed by carbamoyl-phosphate synthase large subunit: F750_1239; carbamoyl-phosphate synthase small subunit: F750_1240.
(2) Carbamoyl phosphate => N-Carbamoyl-L-aspartate. Carbamoyl phosphate + L-Aspartate <=> Orthophosphate + N-Carbamoyl-L-aspartate (R01397, EC 2.1.3.2). Catalysed by aspartate carbamoyltransferase catalytic subunit: F750_1243.
(3) N-Carbamoyl-L-aspartate => (S)-Dihydroorotate. (S)-Dihydroorotate + H2O <=> N-Carbamoyl-L-aspartate (R01993, EC 3.5.2.3). Catalysed by dihydroorotase: F750_0364, F750_1242.
(4) (S)-Dihydroorotate => Orotate. (S)-Dihydroorotate + Quinone <=> Orotate + Hydroquinone (R01868, EC 1.3.5.2). Catalysed by dihydroorotate dehydrogenase: F750_1238.
(5) Orotate + 5-Phospho-alpha-D-ribose 1-diphosphate => Orotidine 5'-phosphate. Orotidine 5'-phosphate + Diphosphate <=> Orotate + 5-Phospho-alpha-D-ribose 1-diphosphate (R01870, EC 2.4.2.10). Catalysed by orotate phosphoribosyltransferase: F750_3391.
(6) Orotidine 5'-phosphate => UMP. Orotidine 5'-phosphate <=> UMP + CO2 (R00965, EC 4.1.1.23). Catalysed by orotidine-5'-phosphate decarboxylase: F750_1237.

NAD biosynthesis, tryptophan => quinolinate => NAD (module M00912, partly present):
(1) L-Tryptophan => L-Formylkynurenine. L-Tryptophan + Oxygen <=> L-Formylkynurenine (R00678, EC 1.13.11.11). Catalysed by tryptophan 2,3-dioxygenase: F750_3386.
(2) L-Formylkynurenine => L-Kynurenine. Reaction R01959. No gene is listed for this step.
(3) L-Kynurenine => 3-Hydroxy-L-kynurenine. Reaction R01960. No gene is listed for this step.
(4) 3-Hydroxy-L-kynurenine => 3-Hydroxyanthranilate. 3-Hydroxy-L-kynurenine + H2O <=> 3-Hydroxyanthranilate + L-Alanine (R02668, EC 3.7.1.3). Catalysed by kynureninase: F750_3385.
(5) 3-Hydroxyanthranilate => 2-Amino-3-carboxymuconate semialdehyde. Reaction R02665. No gene is listed for this step.
(6) 2-Amino-3-carboxymuconate semialdehyde => Quinolinate. Quinolinate + H2O <=> 2-Amino-3-carboxymuconate semialdehyde (R04293). Non-enzymatic.
(7) Quinolinate => Nicotinate D-ribonucleotide. Reaction R03348 (F750_3244), as in step 3 of module M00115.
(8) Nicotinate D-ribonucleotide => Deamino-NAD+. Reaction R03005 (F750_2402), as in step 4 of module M00115.
(9) Deamino-NAD+ => NAD+. Reaction R00189 (F750_4073), as in step 5 of module M00115. Alternatively: Reaction R00257 (F750_2104), as in step 5 of module M00115.

Thiamine biosynthesis, prokaryotes, AIR (+ DXP/glycine) => TMP/TPP (module M00895, partly present):
(1) Sulfur-carrier protein => Adenylyl-[sulfur-carrier protein]. Reaction R07459. No gene is listed for this step.
(2) Adenylyl-[sulfur-carrier protein] => Thiocarboxy-[sulfur-carrier protein]. Reaction R07461. No gene is listed for this step.
(3) New starting compound: Glycine => Iminoglycine. Glycine + Oxygen <=> Iminoglycine + Hydrogen peroxide (R07463, EC 1.4.3.19). Catalysed by glycine oxidase: thiO (F750_1972).
(4) 1-Deoxy-D-xylulose 5-phosphate + Iminoglycine + Thiocarboxy-[sulfur-carrier protein] => 2-[(2R,5Z)-2-Carboxy-4-methylthiazol-5(2H)-ylidene]ethyl phosphate. 1-Deoxy-D-xylulose 5-phosphate + Iminoglycine + Thiocarboxy-[sulfur-carrier protein] <=> 2-[(2R,5Z)-2-Carboxy-4-methylthiazol-5(2H)-ylidene]ethyl phosphate + Sulfur-carrier protein + 2 H2O (R10247, EC 2.8.1.10). Catalysed by thiazole synthase: thiG (F750_1974).
(5) 2-[(2R,5Z)-2-Carboxy-4-methylthiazol-5(2H)-ylidene]ethyl phosphate => 2-(2-Carboxy-4-methylthiazol-5-yl)ethyl phosphate. Reaction R09977. No gene is listed for this step.
(6) New starting compound: Aminoimidazole ribotide => 4-Amino-2-methyl-5-(phosphooxymethyl)pyrimidine. Aminoimidazole ribotide + S-Adenosyl-L-methionine <=> 4-Amino-2-methyl-5-(phosphooxymethyl)pyrimidine + 5'-Deoxyadenosine + L-Methionine + Formate + CO (R03472, EC 4.1.99.17). Catalysed by phosphomethylpyrimidine synthase: thiC (F750_3623).
(7) 4-Amino-2-methyl-5-(phosphooxymethyl)pyrimidine => 4-Amino-5-hydroxymethyl-2-methylpyrimidine diphosphate. ATP + 4-Amino-2-methyl-5-(phosphooxymethyl)pyrimidine <=> ADP + 4-Amino-5-hydroxymethyl-2-methylpyrimidine diphosphate (R04509, EC 2.7.4.7). Catalysed by hydroxymethylpyrimidine/phosphomethylpyrimidine kinase: thiD (F750_5109).
(8) 4-Amino-5-hydroxymethyl-2-methylpyrimidine diphosphate + 2-(2-Carboxy-4-methylthiazol-5-yl)ethyl phosphate => Thiamin monophosphate. 4-Amino-5-hydroxymethyl-2-methylpyrimidine diphosphate + 2-(2-Carboxy-4-methylthiazol-5-yl)ethyl phosphate <=> Thiamin monophosphate + Diphosphate + CO2 (R10712, EC 2.5.1.3). Catalysed by thiamine-phosphate pyrophosphorylase: F750_1968.
(9) Thiamin monophosphate => Thiamin diphosphate. ATP + Thiamin monophosphate <=> ADP + Thiamin diphosphate (R00617, EC 2.7.4.16). Catalysed by thiamine-monophosphate kinase: F750_5108.

Molybdenum cofactor biosynthesis, GTP => molybdenum cofactor (module M00880, partly present):
(1) GTP => (8S)-3',8-Cyclo-7,8-dihydroguanosine 5'-triphosphate. GTP + S-Adenosyl-L-methionine + Reduced acceptor <=> (8S)-3',8-Cyclo-7,8-dihydroguanosine 5'-triphosphate + 5'-Deoxyadenosine + L-Methionine + Acceptor (R09394, EC 4.1.99.22). Catalysed by GTP 3',8-cyclase: moaA (F750_1681).
(2) (8S)-3',8-Cyclo-7,8-dihydroguanosine 5'-triphosphate => Precursor Z. (8S)-3',8-Cyclo-7,8-dihydroguanosine 5'-triphosphate + H2O <=> Precursor Z + Diphosphate (R11372, EC 4.6.1.17). Catalysed by cyclic pyranopterin monophosphate synthase: moaC (F750_3031).
(3) Precursor Z => Molybdopterin. Precursor Z + 2 Thiocarboxy-[sulfur-carrier protein] <=> Molybdopterin + 2 Sulfur-carrier protein (R09395, EC 2.8.1.12). Catalysed by molybdopterin synthase catalytic subunit: moaE (F750_4729).
(4) Molybdopterin => Adenylated molybdopterin. Reaction R09726. No gene is listed for this step.
(5) Adenylated molybdopterin => Molybdoenzyme molybdenum cofactor. Adenylated molybdopterin + Molybdate <=> Molybdoenzyme molybdenum cofactor + AMP + H2O (R09735, EC 2.10.1.1). Catalysed by molybdopterin molybdotransferase: F750_3032, moeA (F750_3517).

C1-unit interconversion, prokaryotes (module M00140, partly present):
(1) Tetrahydrofolate => 5,10-Methylenetetrahydrofolate. 5,10-Methylenetetrahydrofolate + Glycine + H2O <=> Tetrahydrofolate + L-Serine (R00945, EC 2.1.2.1). Catalysed by glycine hydroxymethyltransferase: F750_4864, F750_4961.
(2) 5,10-Methylenetetrahydrofolate <=> 5,10-Methenyltetrahydrofolate. 5,10-Methylenetetrahydrofolate + NADP+ <=> 5,10-Methenyltetrahydrofolate + NADPH (R01220, EC 1.5.1.5). Catalysed by methylenetetrahydrofolate dehydrogenase (NADP+) / methenyltetrahydrofolate cyclohydrolase: F750_4385.
(3) 5,10-Methenyltetrahydrofolate <=> 10-Formyltetrahydrofolate. 5,10-Methenyltetrahydrofolate + H2O <=> 10-Formyltetrahydrofolate + H+ (R01655, EC 3.5.4.9). Catalysed by methylenetetrahydrofolate dehydrogenase (NADP+) / methenyltetrahydrofolate cyclohydrolase: F750_4385.
(4) 10-Formyltetrahydrofolate => Tetrahydrofolate. Reaction R00943. No gene is listed for this step.

Further reactions:
Cobalt-sirohydrochlorin => Cobalt-factor III. Cobalt-sirohydrochlorin + S-Adenosyl-L-methionine <=> Cobalt-factor III + S-Adenosyl-L-homocysteine (R05808, EC 2.1.1.151). Catalysed by precorrin-2 C20-methyltransferase / precorrin-3B C17-methyltransferase: F750_3735.
Cobalt-precorrin 4 => Cobalt-precorrin 5A. Cobalt-precorrin 4 + S-Adenosyl-L-methionine <=> Cobalt-precorrin 5A + S-Adenosyl-L-homocysteine (R05810, EC 2.1.1.271). Catalysed by precorrin-4/cobalt-precorrin-4 C11-methyltransferase: F750_3731.
Cobalt-precorrin 5B => Cobalt-precorrin 6. Cobalt-precorrin 5B + S-Adenosyl-L-methionine <=> Cobalt-precorrin 6 + S-Adenosyl-L-homocysteine (R07773, EC 2.1.1.195). Catalysed by cobalt-precorrin-5B (C1)-methyltransferase: F750_3732.
Cobalt-precorrin 6 => Cobalt-dihydro-precorrin 6. Cobalt-precorrin 6 + NADH + H+ <=> Cobalt-dihydro-precorrin 6 + NAD+ (R05812, EC 1.3.1.106). Catalysed by precorrin-6A/cobalt-precorrin-6A reductase: F750_3733.
Cobalt-dihydro-precorrin 6 => Cobalt-precorrin 7. Cobalt-dihydro-precorrin 6 + S-Adenosyl-L-methionine <=> Cobalt-precorrin 7 + S-Adenosyl-L-homocysteine + CO2 (R07774, EC 2.1.1.196). Catalysed by precorrin-6B C5,15-methyltransferase / cobalt-precorrin-6B C5,C15-methyltransferase: F750_1354, F750_3730.
Cobalt-precorrin 7 => Cobalt-precorrin 8. Cobalt-precorrin 7 + S-Adenosyl-L-methionine <=> Cobalt-precorrin 8 + S-Adenosyl-L-homocysteine (R07775, EC 2.1.1.289). Catalysed by precorrin-6B C5,15-methyltransferase / cobalt-precorrin-6B C5,C15-methyltransferase: F750_1354, F750_3730.
Cobalt-precorrin 8 <=> Cobyrinate (R05814, EC 5.4.99.60). Catalysed by precorrin-8X/cobalt-precorrin-8 methylmutase: F750_3736.
Cobyrinate => Cob(II)yrinate a,c diamide. Cobyrinate + 2 L-Glutamine + 2 ATP + 2 H2O <=> Cob(II)yrinate a,c diamide + 2 L-Glutamate + 2 ADP + 2 Orthophosphate (R05815, EC 6.3.5.11). Catalysed by cobyrinic acid a,c-diamide synthase: F750_1714.
Malonyl-[acp] methyl ester => 3-Ketoglutaryl-[acp] methyl ester. Malonyl-[acp] methyl ester + Malonyl-[acyl-carrier protein] <=> 3-Ketoglutaryl-[acp] methyl ester + CO2 + Acyl-carrier protein (R10115, EC 2.3.1.179). Catalysed by 3-oxoacyl-[acyl-carrier-protein] synthase II: F750_2264, F750_6496.
3-Ketoglutaryl-[acp] methyl ester => 3-Hydroxyglutaryl-[acp] methyl ester. 3-Ketoglutaryl-[acp] methyl ester + NADPH + H+ <=> 3-Hydroxyglutaryl-[acp] methyl ester + NADP+ (R10116, EC 1.1.1.100). Catalysed by 3-oxoacyl-[acyl-carrier protein] reductase: F750_0149, F750_1094, F750_1296, F750_1674, F750_1693, F750_3103, F750_6683.
Glutaryl-[acp] methyl ester => 3-Ketopimeloyl-[acp] methyl ester. Glutaryl-[acp] methyl ester + Malonyl-[acyl-carrier protein] <=> 3-Ketopimeloyl-[acp] methyl ester + CO2 + Acyl-carrier protein (R10119, EC 2.3.1.179). Catalysed by 3-oxoacyl-[acyl-carrier-protein] synthase II: F750_2264, F750_6496.
3-Ketopimeloyl-[acp] methyl ester => 3-Hydroxypimeloyl-[acp] methyl ester. 3-Ketopimeloyl-[acp] methyl ester + NADPH + H+ <=> 3-Hydroxypimeloyl-[acp] methyl ester + NADP+ (R10120, EC 1.1.1.100). Catalysed by 3-oxoacyl-[acyl-carrier protein] reductase: F750_0149, F750_1094, F750_1296, F750_1674, F750_1693, F750_3103, F750_6683.
Demethylmenaquinol => Menaquinol. Demethylmenaquinol + S-Adenosyl-L-methionine <=> Menaquinol + S-Adenosyl-L-homocysteine (R09736, EC 2.1.1.163). Catalysed by demethylmenaquinone methyltransferase / 2-methoxy-6-polyprenyl-1,4-benzoquinol methylase: F750_4172.
4-Hydroxybenzoate + all-trans-Polyprenyl diphosphate => 4-Hydroxy-3-polyprenylbenzoate. all-trans-Polyprenyl diphosphate + 4-Hydroxybenzoate <=> 4-Hydroxy-3-polyprenylbenzoate + Diphosphate (R05000, EC 2.5.1.39). Catalysed by 4-hydroxybenzoate polyprenyltransferase: F750_3116.
4-Hydroxy-3-polyprenylbenzoate => 2-Polyprenylphenol. 2-Polyprenylphenol + CO2 <=> 4-Hydroxy-3-polyprenylbenzoate (R04985, EC 4.1.1.98). Catalysed by 4-hydroxy-3-polyprenylbenzoate decarboxylase: F750_3117; flavin prenyltransferase: ubiX (F750_3114).
2-Methoxy-6-all-trans-polyprenyl-1,4-benzoquinol => 5-Methoxy-2-methyl-3-(all-trans-polyprenyl)benzene-1,4-diol. S-Adenosyl-L-methionine + 2-Methoxy-6-all-trans-polyprenyl-1,4-benzoquinol <=> S-Adenosyl-L-homocysteine + 5-Methoxy-2-methyl-3-(all-trans-polyprenyl)benzene-1,4-diol (R09737, EC 2.1.1.201). Catalysed by demethylmenaquinone methyltransferase / 2-methoxy-6-polyprenyl-1,4-benzoquinol methylase: F750_4172.
D-Fructose 6-phosphate => D-Mannose 6-phosphate. D-Mannose 6-phosphate <=> D-Fructose 6-phosphate (R00772, EC 5.3.1.8). Catalysed by mannose-6-phosphate isomerase: F750_2847.
D-Mannose 1-phosphate => GDP-mannose. GTP + D-Mannose 1-phosphate <=> Diphosphate + GDP-mannose (R00885, EC 2.7.7.13). Catalysed by mannose-1-phosphate guanylyltransferase: F750_2864.
7,8-Dihydroneopterin => 6-(Hydroxymethyl)-7,8-dihydropterin. 7,8-Dihydroneopterin <=> Glycolaldehyde + 6-(Hydroxymethyl)-7,8-dihydropterin (R03504, EC 4.1.2.25). Catalysed by 7,8-dihydroneopterin aldolase/epimerase/oxygenase: F750_3262.
6-(Hydroxymethyl)-7,8-dihydropterin => Dihydropteroate. 6-(Hydroxymethyl)-7,8-dihydropterin + 4-Aminobenzoate <=> Dihydropteroate + H2O (R03066, EC 2.5.1.15). Catalysed by dihydropteroate synthase: F750_3260, F750_4657.
6-Hydroxymethyl-7,8-dihydropterin diphosphate => Dihydropteroate. 6-Hydroxymethyl-7,8-dihydropterin diphosphate + 4-Aminobenzoate <=> Diphosphate + Dihydropteroate (R03067, EC 2.5.1.15). Catalysed by dihydropteroate synthase: F750_3260, F750_4657.
Dihydropteroate => Dihydrofolate. ATP + Dihydropteroate + L-Glutamate <=> ADP + Orthophosphate + Dihydrofolate (R02237, EC 6.3.2.12, 6.3.2.17). Catalysed by dihydrofolate synthase / folylpolyglutamate synthase: F750_2440.
D-Glucose 1-phosphate => UDP-glucose. UTP + D-Glucose 1-phosphate <=> Diphosphate + UDP-glucose (R00289, EC 2.7.7.9). Catalysed by UTP--glucose-1-phosphate uridylyltransferase: F750_3033.
UDP-glucose => UDP-glucuronate. UDP-glucose + H2O + 2 NAD+ <=> UDP-glucuronate + 2 NADH + 2 H+ (R00286, EC 1.1.1.22). Catalysed by UDPglucose 6-dehydrogenase: F750_2883.
2-Oxo-3-hydroxy-4-phosphobutanoate <=> O-Phospho-4-hydroxy-L-threonine. O-Phospho-4-hydroxy-L-threonine + 2-Oxoglutarate <=> 2-Oxo-3-hydroxy-4-phosphobutanoate + L-Glutamate (R05085, EC 2.6.1.52). Catalysed by phosphoserine aminotransferase: F750_4098.
Pyridoxine phosphate => Pyridoxal phosphate. Pyridoxine phosphate + Oxygen <=> Hydrogen peroxide + Pyridoxal phosphate (R00278, EC 1.4.3.5). Catalysed by pyridoxamine 5'-phosphate oxidase: F750_4129, F750_4155.
(2S)-2-Phospholactate => (2S)-Lactyl-2-diphospho-5'-guanosine. (2S)-2-Phospholactate + GTP <=> (2S)-Lactyl-2-diphospho-5'-guanosine + Diphosphate (R09397, EC 2.7.7.68). Catalysed by 2-phospho-L-lactate/phosphoenolpyruvate guanylyltransferase: F750_5101.
(2S)-Lactyl-2-diphospho-5'-guanosine + 7,8-Didemethyl-8-hydroxy-5-deazariboflavin => Coenzyme F420-0. 7,8-Didemethyl-8-hydroxy-5-deazariboflavin + (2S)-Lactyl-2-diphospho-5'-guanosine <=> Coenzyme F420-0 + GMP (R09398, EC 2.7.8.28). Catalysed by LPPG:FO 2-phospho-L-lactate transferase: F750_2861.
D-Glyceraldehyde 3-phosphate => (5-Formylfuran-3-yl)methyl phosphate. (5-Formylfuran-3-yl)methyl phosphate + Orthophosphate + 2 H2O <=> 2 D-Glyceraldehyde 3-phosphate (R10935, EC 4.2.3.153). Catalysed by (5-formylfuran-3-yl)methyl phosphate synthase: F750_0451.
(2R)-O-Phospho-3-sulfolactate => (2R)-3-Sulfolactate. (2R)-O-Phospho-3-sulfolactate + H2O <=> (2R)-3-Sulfolactate + Orthophosphate (R05789, EC 3.1.3.71). Catalysed by 2-phosphosulfolactate phosphatase: F750_6675.
3-Aminopropanal => beta-Alanine. 3-Aminopropanal + NAD+ + H2O <=> beta-Alanine + NADH + H+ (R00904, EC 1.2.1.3). Catalysed by aldehyde dehydrogenase (NAD+): F750_1218, F750_1517, F750_3121, F750_3282, F750_4457.
8-Amino-7-(carboxyamino)nonanoate => Dethiobiotin. 8-Amino-7-(carboxyamino)nonanoate + ATP <=> Dethiobiotin + ADP + Orthophosphate (R12934, EC 6.3.3.3). Catalysed by dethiobiotin synthetase: F750_1004.
12,18-Didecarboxysiroheme <=> Fe-coproporphyrin III (R12001). Catalysed by Fe-coproporphyrin III synthase: F750_3806.
L-Glutamate => gamma-L-Glutamyl-L-cysteine. ATP + L-Glutamate + L-Cysteine <=> ADP + Orthophosphate + gamma-L-Glutamyl-L-cysteine (R00894, EC 6.3.2.2). Catalysed by glutamate---cysteine ligase: F750_6595.
D-Ribose 5-phosphate + D-Glyceraldehyde 3-phosphate + L-Glutamine => Pyridoxal phosphate. D-Ribose 5-phosphate + D-Glyceraldehyde 3-phosphate + L-Glutamine <=> Pyridoxal phosphate + L-Glutamate + 3 H2O + Orthophosphate (R10089, EC 4.3.3.6). Catalysed by pyridoxal 5'-phosphate synthase pdxS subunit: F750_1281; pyridoxal 5'-phosphate synthase pdxT subunit: F750_1280.
7,8-Dihydroneopterin 3'-triphosphate => 7,8-Dihydroneopterin. 7,8-Dihydroneopterin 3'-triphosphate + 3 H2O <=> 7,8-Dihydroneopterin + 3 Orthophosphate (R04620, EC 3.1.3.1). Catalysed by alkaline phosphatase D: F750_1053, F750_1540, F750_1929, F750_2143.
Chorismate => 4-Amino-4-deoxychorismate. Chorismate + L-Glutamine <=> 4-Amino-4-deoxychorismate + L-Glutamate (R01716, EC 2.6.1.85). Catalysed by para-aminobenzoate synthetase component II: F750_3550; para-aminobenzoate synthetase component I: F750_1334.
Phylloquinone => Phylloquinol. Phylloquinone + NADH + H+ <=> Phylloquinol + NAD+ (R03816, EC 1.6.5.2). Catalysed by NAD(P)H dehydrogenase (quinone): F750_3276; NAD(P)H dehydrogenase (quinone): F750_4208, F750_4792.
Heme => Heme O. Heme + H2O + trans,trans-Farnesyl diphosphate <=> Heme O + Diphosphate (R07411, EC 2.5.1.141). Catalysed by heme o synthase: ctaB (F750_1790).
Heme O => Heme A. Heme O + H2O + 2 Acceptor <=> Heme A + 2 Reduced acceptor (R07412, EC 1.17.99.9). Catalysed by heme a synthase: F750_1788.
GTP => 7,8-Dihydroneopterin 3'-triphosphate. GTP + H2O <=> 7,8-Dihydroneopterin 3'-triphosphate + Formate (R00424, EC 3.5.4.16). Catalysed by GTP cyclohydrolase IA: F750_3266, F750_6465.
7,8-Dihydroneopterin 3'-triphosphate => 6-Pyruvoyltetrahydropterin. 7,8-Dihydroneopterin 3'-triphosphate <=> 6-Pyruvoyltetrahydropterin + Triphosphate (R04286, EC 4.2.3.12). Catalysed by 6-pyruvoyltetrahydropterin/6-carboxytetrahydropterin synthase: queD (F750_6467).
4-Methyl-5-(2-phosphooxyethyl)thiazole + 4-Amino-5-hydroxymethyl-2-methylpyrimidine diphosphate => Thiamin monophosphate. 4-Amino-5-hydroxymethyl-2-methylpyrimidine diphosphate + 4-Methyl-5-(2-phosphooxyethyl)thiazole <=> Diphosphate + Thiamin monophosphate (R03223, EC 2.5.1.3). Catalysed by thiamine-phosphate pyrophosphorylase: F750_1968.
Menaquinone => Menaquinol. Menaquinone + H+ + NADH <=> Menaquinol + NAD+ (R02964, EC 1.6.5.2). Catalysed by NAD(P)H dehydrogenase (quinone): F750_3276; NAD(P)H dehydrogenase (quinone): F750_4208, F750_4792.
NAD+ => NADP+. ATP + NAD+ <=> ADP + NADP+ (R00104, EC 2.7.1.23). Catalysed by NAD+ kinase: F750_1638.
Tetrahydrofolate <=> THF-L-glutamate. ATP + Tetrahydrofolate + L-Glutamate <=> ADP + Orthophosphate + THF-L-glutamate (R00942, EC 6.3.2.17). Catalysed by dihydrofolate synthase / folylpolyglutamate synthase: F750_2440.
4-Amino-5-hydroxymethyl-2-methylpyrimidine => 4-Amino-2-methyl-5-(phosphooxymethyl)pyrimidine. ATP + 4-Amino-5-hydroxymethyl-2-methylpyrimidine <=> ADP + 4-Amino-2-methyl-5-(phosphooxymethyl)pyrimidine (R03471, EC 2.7.1.49). Catalysed by hydroxymethylpyrimidine/phosphomethylpyrimidine kinase: thiD.
Enzyme N6-(dihydrolipoyl)lysine <=> Enzyme N6-(lipoyl)lysine. Enzyme N6-(dihydrolipoyl)lysine + NAD+ <=> Enzyme N6-(lipoyl)lysine + NADH + H+ (R07618, EC 1.8.1.4). Catalysed by dihydrolipoyl dehydrogenase: F750_2038.
L-Methionine => S-Adenosyl-L-methionine. Orthophosphate + Diphosphate + S-Adenosyl-L-methionine <=> ATP + L-Methionine + H2O (R00177, EC 2.5.1.6). Catalysed by S-adenosylmethionine synthetase: F750_1232.
Nicotinamide => Nicotinate. Nicotinamide + H2O <=> Nicotinate + Ammonia (R01268, EC 3.5.1.19). Catalysed by nicotinamidase/pyrazinamidase: F750_2744.
Nicotinate => Nicotinate D-ribonucleotide. Nicotinate D-ribonucleotide + Diphosphate + ADP + Orthophosphate <=> Nicotinate + 5-Phospho-alpha-D-ribose 1-diphosphate + ATP + H2O + H+ (R01724, EC 6.3.4.21). Catalysed by nicotinate phosphoribosyltransferase: F750_0285, F750_2743.
Cob(I)alamin => Cobamide coenzyme. ATP + Cob(I)alamin <=> Triphosphate + Cobamide coenzyme (R01492, EC 2.5.1.17). Catalysed by cob(I)alamin adenosyltransferase: pduO; cob(I)alamin adenosyltransferase: F750_1713.
3-(4-Hydroxyphenyl)pyruvate => Homogentisate. 3-(4-Hydroxyphenyl)pyruvate + Oxygen <=> Homogentisate + CO2 (R02521, EC 1.13.11.27). Catalysed by 4-hydroxyphenylpyruvate dioxygenase: F750_2753.
L-Cysteine => [Enzyme]-S-sulfanylcysteine. [Enzyme]-cysteine + L-Cysteine <=> [Enzyme]-S-sulfanylcysteine + L-Alanine (R07460, EC 2.8.1.7). Catalysed by cysteine desulfurase: F750_2017, F750_4980.
Octanoic acid => [Lipoyl-carrier protein E2]-N6-octanoyl-L-lysine. ATP + Octanoic acid + Lipoyl-carrier protein E2 <=> [Lipoyl-carrier protein E2]-N6-octanoyl-L-lysine + AMP + Diphosphate (R12429, EC 6.3.1.20). Catalysed by lipoate---protein ligase: F750_5907.
THF-polyglutamate <=> THF-polyglutamate. ATP + THF-polyglutamate(n) + L-Glutamate <=> ADP + Orthophosphate + THF-polyglutamate(n+1) (R04241, EC 6.3.2.17). Catalysed by dihydrofolate synthase / folylpolyglutamate synthase: F750_2440.

Other genes on the map:
F750_3263: 2-amino-4-hydroxy-6-hydroxymethyldihydropteridine pyrophosphokinase [K00950; EC 2.7.6.3]

Modules complete in this genome:
Riboflavin biosynthesis, plants and bacteria, GTP => riboflavin/FMN/FAD (M00125)
Adenine ribonucleotide biosynthesis, IMP => ADP,ATP (M00049)
Pyrimidine ribonucleotide biosynthesis, UMP => UDP/UTP,CDP/CTP (M00052)
NAD biosynthesis, aspartate => quinolinate => NAD (M00115)
Pantothenate biosynthesis, valine/L-aspartate => pantothenate (M00119)
Coenzyme A biosynthesis, pantothenate => CoA (M00120)
Heme biosynthesis, plants and bacteria, glutamate => heme (M00121)
Cobalamin biosynthesis, cobyrinate a,c-diamide => cobalamin (M00122)
Biotin biosynthesis, pimeloyl-ACP/CoA => biotin (M00123)
Siroheme biosynthesis, glutamyl-tRNA => siroheme (M00846)
Lipoic acid biosynthesis, plants and bacteria, octanoyl-ACP => dihydrolipoyl-E2/H (M00881)
Heme biosynthesis, bacteria, glutamyl-tRNA => coproporphyrin III => heme (M00926)
Pyridoxal phosphate biosynthesis, R5P + glyceraldehyde-3P + glutamine => pyridoxal-P (M00916)
Menaquinone biosynthesis, futalosine pathway (M00930)
